Path2Models BMID000000141685: Galactose metabolism
Organism: Vibrio furnissii (strain DSM 14383 / NCTC 11218)
27 reactions and 31 genes.
The model assigns no subsystems; reactions are grouped by the KEGG pathway of their KEGG reaction, so a group may be only a fragment of its pathway. Arrows are two-way because the pipeline did not curate directions.

1. alpha-D-Glucose 1-phosphate 1,6-phosphomutase (MNXR34277_i), EC 5.4.2.10, 5.4.2.2, 5.4.2.5, 5.4.2.6, 5.4.2.8
   alpha-D-glucose 6-phosphate(2-) ⇌ alpha-D-glucose 1-phosphate(2-)  (intracellular)
   Genes: vfu_A01226 or MetaCyc_GHFS_906_MONOMER or MetaCyc_GHFS_935_MONOMER or MetaCyc_GHFS_1241_MONOMER

2. UTP:alpha-D-glucose-1-phosphate uridylyltransferase (MNXR37123_i), EC 2.7.7.9
   H(+) + diphosphate(3-) + UDP-D-glucose(2-) ⇌ H(+) + UTP (3-) + alpha-D-glucose 1-phosphate(2-)  (intracellular)
   Genes: vfu_A03122 or MetaCyc_GHFS_127_MONOMER or MetaCyc_GHFS_3090_MONOMER

3. UDP-glucose:alpha-D-galactose-1-phosphate uridylyltransferase (MNXR56013_i), EC 2.7.7.12
   alpha-D-galactose 1-phosphate(2-) + UDP-D-glucose(2-) ⇌ alpha-D-glucose 1-phosphate(2-) + UDP-alpha-D-galactose  (intracellular)
   Genes: vfu_A01169 or MetaCyc_GHFS_1186_MONOMER

4. UDP-glucose 4-epimerase (MNXR55998_i), EC 5.1.3.2
   UDP-D-glucose(2-) ⇌ UDP-alpha-D-galactose  (intracellular)
   Genes: vfu_A01168 or vfu_B01392 or MetaCyc_GHFS_4442_MONOMER or MetaCyc_GHFS_1185_MONOMER

5. UTP:alpha-D-galactose-1-phosphate uridylyltransferase (MNXR55540_i), EC 2.7.7.10
   H(+) + diphosphate(3-) + UDP-alpha-D-galactose ⇌ H(+) + UTP (3-) + alpha-D-galactose 1-phosphate(2-)  (intracellular)
   Genes: vfu_A01169 or MetaCyc_GHFS_1186_MONOMER

6. ATP:D-galactose 1-phosphotransferase (MNXR32659_i), EC 2.7.1.6
   H(+) + alpha-D-galactose 1-phosphate(2-) + ADP ⇌ ATP + D-galactopyranose  (intracellular)
   Genes: vfu_A01170

7. R03634 (MNXR35877_i), EC 3.2.1.22
   raffinose + D-galactopyranose ⇌ stachyose + H2O  (intracellular)
   Genes: vfu_A01650 or vfu_B00922

8. Stachyose fructohydrolase (MNXR59507_i), EC 3.2.1.26
   stachyose + H2O ⇌ beta-D-fructofuranose + manninotriose  (intracellular)
   Genes: vfu_A01507

9. R05549 (MNXR59878_i), EC 3.2.1.22
   melibiose + D-galactopyranose ⇌ manninotriose + H2O  (intracellular)
   Genes: vfu_A01650 or vfu_B00922

10. Raffinose fructohydrolase (MNXR55876_i), EC 3.2.1.26
   H2O + raffinose ⇌ melibiose + beta-D-fructofuranose  (intracellular)
   Genes: vfu_A01507

11. melibiose galactohydrolase (MNXR31035_i), EC 3.2.1.20, 3.2.1.22
   melibiose + H2O ⇌ D-glucopyranose + D-galactopyranose  (intracellular)
   Genes: vfu_A01650 or vfu_B00922

12. Raffinose galactohydrolase (MNXR32322_i), EC 3.2.1.22
   H2O + raffinose ⇌ sucrose + D-galactopyranose  (intracellular)
   Genes: vfu_A01650 or vfu_B00922

13. Galactosylglycerol galactohydrolase (MNXR31560_i), EC 3.2.1.22
   H2O + 3-beta-D-galactosyl-sn-glycerol ⇌ alditol + D-galactopyranose  (intracellular)
   Genes: vfu_A01650 or vfu_B00922

14. Epimelibiose galactohydrolase (MNXR31168_i), EC 3.2.1.22
   H2O + Epimelibiose ⇌ D-mannopyranose + D-galactopyranose  (intracellular)
   Genes: vfu_A01650 or vfu_B00922

15. Melibiitol galactohydrolase (MNXR55703_i), EC 3.2.1.22
   H2O + 1-O-β-D-glucopyranosyl-D-mannitol ⇌ D-glucitol + D-galactopyranose  (intracellular)
   Genes: vfu_A01650 or vfu_B00922

16. 3-O-alpha-D-Galactosyl-1D-myo-inositol galactohydrolase (MNXR31508_i), EC 3.2.1.22
   H2O + alpha-D-galactosyl-(1->3)-1D-myo-inositol ⇌ myo-inositol + D-galactopyranose  (intracellular)
   Genes: vfu_A01650 or vfu_B00922

17. Lactose galactohydrolase (MNXR35625_i), EC 3.2.1.108, 3.2.1.23
   H2O + lactose ⇌ D-galactopyranose + alpha-D-glucose  (intracellular)
   Genes: vfu_A01802

18. Galactan galactohydrolase (MNXR59222_i), EC 3.2.1.23
   H2O + galactan ⇌ galactan + D-galactopyranose  (intracellular)
   Genes: vfu_A01802 or vfu_A02089

19. UTP:D-Tagatose 6-phosphate 1-phosphotransferase (MNXR59464_i), EC 2.7.1.11
   2 H(+) + D-tagatose 1,6-bisphosphate + UDP ⇌ UTP (3-) + D-tagatofuranose 6-phosphate(2-)  (intracellular)
   Genes: vfu_A00576

20. ATP:D-tagatose-6-phosphate 1-phosphotransferase (MNXR4173_i), EC 2.7.1.11, 2.7.1.144, 2.7.1.145, 2.7.1.56
   H(+) + D-tagatose 1,6-bisphosphate + ADP ⇌ ATP + D-tagatofuranose 6-phosphate(2-)  (intracellular)
   Genes: vfu_A00576 or MetaCyc_GHFS_2302_MONOMER

21. CTP:D-Tagatose 6-phosphate 1-phosphotransferase (MNXR59463_i), EC 2.7.1.11
   2 H(+) + D-tagatose 1,6-bisphosphate + CDP ⇌ CTP(3-) + D-tagatofuranose 6-phosphate(2-)  (intracellular)
   Genes: vfu_A00576

22. ITP:D-Tagatose 6-phosphate 1-phosphotransferase (MNXR59465_i), EC 2.7.1.11
   2 H(+) + D-tagatose 1,6-bisphosphate + IDP ⇌ ITP(3-) + D-tagatofuranose 6-phosphate(2-)  (intracellular)
   Genes: vfu_A00576

23. UDP-D-galactopyranose furanomutase (MNXR55999_i), EC 5.4.99.9
   UDP-alpha-D-galactose ⇌ UDP-alpha-D-galactofuranose  (intracellular)

24. D-tagatose 1,6-bisphosphate D-glyceraldehyde-3-phosphate-lyase (glycerone-phosphate-forming) (MNXR5031_i), EC 4.1.2.40
   D-tagatose 1,6-bisphosphate ⇌ D-glyceraldehyde 3-phosphate + glycerone phosphate  (intracellular)
   Genes: vfu_A02324 or vfu_A02332 or MetaCyc_GHFS_2295_MONOMER

25. Protein-N(pai)-phosphohistidine:N-Acetyl-D-galactosamine N(pai)-phosphotransferase (MNXR60756_i), EC 2.7.1.69
   2 H(+) + Protein histidine + N-acetyl-D-galactosamine 6-phosphate ⇌ N-acetyl-D-galactosamine + Protein N(pi)-phospho-L-histidine  (intracellular)
   Genes: vfu_A02326 or vfu_A02327 or vfu_A02328 or vfu_A02330

26. Protein-N(pai)-phosphohistidine:D-Galactosamine N(pai)-phosphotransferase (MNXR60757_i), EC 2.7.1.69
   2 H(+) + D-galactosamine 6-phosphate + Protein histidine ⇌ Protein N(pi)-phospho-L-histidine + D-Chondrosamine  (intracellular)
   Genes: vfu_A02326

27. N-acetyl-D-galactosamine 6-phosphate amidohydrolase (MNXR59797_i), EC 3.5.1.25
   H2O + N-acetyl-D-galactosamine 6-phosphate ⇌ acetate + D-galactosamine 6-phosphate  (intracellular)
   Genes: vfu_A02325 or MetaCyc_GHFS_2296_MONOMER or MetaCyc_GHFS_2570_MONOMER

Genes: vfu_A01226, MetaCyc_GHFS_906_MONOMER, MetaCyc_GHFS_935_MONOMER, MetaCyc_GHFS_1241_MONOMER, vfu_A03122, MetaCyc_GHFS_127_MONOMER, MetaCyc_GHFS_3090_MONOMER, vfu_A01650, vfu_B00922, vfu_A00576, MetaCyc_GHFS_2302_MONOMER, vfu_A02324, vfu_A02332, MetaCyc_GHFS_2295_MONOMER, vfu_A01507, vfu_A01802, vfu_A01168, vfu_B01392, MetaCyc_GHFS_4442_MONOMER, MetaCyc_GHFS_1185_MONOMER, vfu_A01169, MetaCyc_GHFS_1186_MONOMER, vfu_A01170, vfu_A02089, vfu_A02326, vfu_A02327, vfu_A02328, vfu_A02330, vfu_A02325, MetaCyc_GHFS_2296_MONOMER, MetaCyc_GHFS_2570_MONOMER